One subsystem of iJL208 with inactive CHTNDAe (jclachance/iJL208), a genome-scale metabolic model of an organism or community that the file does not name: 5 reactions and 3 genes.

1. Dihydrofolate reductase
   7,8-Dihydrofolate + NADP+ <-> Folate + NADPH  (cytosol)
   Genes: Mfl383

2. Aminomethyltransferase, EC 2.1.2.10
   5-Formyltetrahydrofolate + H+ <-> H2O + 5,10-Methenyltetrahydrofolate  (cytosol)

3. methenyltetrahydrofolate cyclohydrolase, EC 1.5.1.15, 3.5.4.9
   H2O + 5,10-Methenyltetrahydrofolate <-> 10-Formyltetrahydrofolate + H+  (cytosol)
   Genes: Mfl167

4. methylenetetrahydrofolate dehydrogenase (NADP), EC 1.5.1.5
   5,10-Methylenetetrahydrofolate + NADP+ <-> 5,10-Methenyltetrahydrofolate + NADPH  (cytosol)
   Genes: Mfl167

5. 5-formethyltetrahydrofolate cyclo-ligase, EC 6.3.3.2
   5-Formyltetrahydrofolate + ATP -> ADP + 5,10-Methenyltetrahydrofolate + Phosphate  (cytosol)
   Genes: Mfl250

Subsystem: Folate Metabolism